Sulfur cycle - Mycolicibacterium flavescens
KEGG pathway mflv01320
Organism: Mycolicibacterium flavescens (Prokaryotes > Bacteria > Actinomycetota > Mycolicibacterium)
Derived from the reference map by orthology, which does not show that the pathway is active here.
Class: Pathway map

Assimilatory sulfate reduction, sulfate => H2S (module M00176, complete in this genome):
Step 1: Sulfate => Adenylyl sulfate. ATP + Sulfate <=> Diphosphate + Adenylyl sulfate (R00529, EC 2.7.7.4). Catalysed by bifunctional enzyme CysN/CysC: cysNC (NCTC10271_01317); sulfate adenylyltransferase subunit 2: cysD (NCTC10271_01316).
Step 2: Adenylyl sulfate => 3'-Phosphoadenylyl sulfate. ATP + Adenylyl sulfate <=> ADP + 3'-Phosphoadenylyl sulfate (R00509, EC 2.7.1.25). Catalysed by bifunctional enzyme CysN/CysC: cysNC.
Step 3: 3'-Phosphoadenylyl sulfate => Sulfite. Thioredoxin + 3'-Phosphoadenylyl sulfate <=> Thioredoxin disulfide + Sulfite + Adenosine 3',5'-bisphosphate (R02021, EC 1.8.4.8). Catalysed by phosphoadenosine phosphosulfate reductase: cysH (NCTC10271_01755).
Step 4: Sulfite => Hydrogen sulfide. Hydrogen sulfide + 3 NADP+ + 3 H2O <=> Sulfite + 3 NADPH + 3 H+ (R00858, EC 1.8.1.2). Catalysed by sulfite reductase (NADPH) flavoprotein alpha-component: narB (NCTC10271_02050). Alternatively: Hydrogen sulfide + 6 Oxidized ferredoxin + 3 H2O <=> Sulfite + 6 Reduced ferredoxin + 6 H+ (R00859, EC 1.8.7.1). Catalysed by sulfite reductase (ferredoxin): sir (NCTC10271_01756).

Further reactions:
- Hydrogen sulfide => L-Cysteine. O-Acetyl-L-serine + Hydrogen sulfide <=> L-Cysteine + Acetate (R00897, EC 2.5.1.47). Catalysed by cysteine synthase: cysK_1 (NCTC10271_00354).

Modules complete in this genome:
- Assimilatory sulfate reduction, sulfate => H2S (M00176)
